GCA_001314995.1 (dienerlab/2026_strain_course): glyphosate degradation III
Organism: an organism or community that the file does not name
4 reactions and 1 gene.

reaction | equation | compartment | EC | gene rule | PMID
rxn00139_c0: AMP:diphosphate phospho-D-ribosyltransferase | PRPP + Adenine -> H+ + AMP + PPi | cytosol | 2.4.2.7 | CP012938_1_3297 | -
rxn00915_c0: GMP:diphosphate 5-phospho-alpha-D-ribosyltransferase | PRPP + Guanine -> H+ + PPi + GMP | cytosol | 2.4.2.22 | CP012938_1_3297 | -
rxn03039_c0: 1-(5'-Phosphoribosyl)-5-amino-4-imidazolecarboxamide:pyrophosphate phosphoribosyltransferase | PRPP + 5-Amino-4-imidazolecarboxyamide -> H+ + PPi + AICAR | cytosol | 2.4.2.7 | CP012938_1_3297 | -
rxn12778_c0: adenine phosphoribosyltransferase | H+ + PPi + AICAR <-> PRPP + C04051 | cytosol | 2.4.2.7 | CP012938_1_3297 | -